CFT073 (PaulineGHG/aucomana): hypoglycin biosynthesis
Organism: an organism or community that the file does not name
4 reactions and 6 genes.

1. L-serine dehydratase 1 (RXN-15122)
   L-threonine -> (2Z)-2-aminobut-2-enoate + H2O + H+  (cytosol)
   Genes: (c4694) or (c3875) or (c3870) or (c3365) or (c2219)

2. RXN-15121
   (2Z)-2-aminobut-2-enoate -> 2-iminobutanoate  (cytosol)

3. RXN-15123
   2-iminobutanoate + H2O + H+ -> 2-oxobutanoate + ammonium  (cytosol)

4. Gamma-glutamyltranspeptidase precursor (RXN-9157)
   glutathione + hypoglycin A -> hypoglycin B + L-cysteinylglycine  (cytosol)
   Genes: c4236